S-methyl-5'-thioadenosine degradation I in an organism or community that the file does not name
Subsystem of GCA_001729785.1 (dienerlab/2026_strain_course), a genome-scale metabolic model of an organism or community that the file does not name. It holds 6 reactions and 2 genes.

- H2O + S-Adenosyl-homocysteine ⇌ Adenine + S-Ribosylhomocysteine in the cytosol. S-Adenosyl-L-homocysteine homocysteinylribohydrolase (EC 3.2.2.9), encoded by CP017183_1_773.
- H2O + 5-Methylthioadenosine ⇌ Adenine + 5-Methylthio-D-ribose in the cytosol. Methylthioadenosine methylthioribohydrolase (EC 3.2.2.9), encoded by CP017183_1_773.
- H2O + 5'-Deoxyadenosine ⇌ Adenine + 5'-deoxyribose in the cytosol. 5'-deoxyadenosine nuclosidase (EC 3.2.2.9), encoded by CP017183_1_773.
- H2O + 5'-Deoxyadenosine ⇌ Adenine + 5-Deoxy-D-ribose in the cytosol. 5'-deoxyadenosine nuclosidase (EC 3.2.2.9), encoded by CP017183_1_773.
- ATP + 5'-deoxyribose → H+ + ADP + 5-Deoxyribose-1-phosphate in the cytosol. S-methyl-5-thioribose kinase (EC 2.7.1.100), encoded by CP017183_1_1139.
- ATP + 5-Methylthio-D-ribose → H+ + ADP + methylthioribose-1-phosphate in the cytosol. ATP:S5-methyl-5-thio-D-ribose 1-phosphotransferase (EC 2.7.1.100), encoded by CP017183_1_1139.